Fructose and mannose metabolism - Actinobacillus suis H91-0380
KEGG pathway asi00051
Organism: Actinobacillus suis H91-0380 (Prokaryotes > Bacteria > other Gammaproteobacteria > Actinobacillus)
Projected from a reference pathway through KEGG orthologs, so not all of it need apply to this organism.
Class: Metabolism > Carbohydrate metabolism

GDP-Man biosynthesis, Fru-6P => GDP-Man (module M01000, partly present):
1. D-Fructose 6-phosphate <=> D-Mannose 6-phosphate. D-Mannose 6-phosphate <=> D-Fructose 6-phosphate (R00772, EC 5.3.1.8). Catalysed by mannose-6-phosphate isomerase: ASU2_10710.
2. D-Mannose 6-phosphate <=> D-Mannose 1-phosphate (R01818, EC 5.4.2.8). Catalysed by phosphomannomutase: ASU2_04110.
3. D-Mannose 1-phosphate => GDP-mannose. Reaction R00885. No gene is listed for this step.

Further reactions:
- D-Fructose => D-Fructose 6-phosphate. ATP + D-Fructose <=> ADP + D-Fructose 6-phosphate (R00760, EC 2.7.1.4). Catalysed by fructokinase: ASU2_07225.
- D-Fructose 6-phosphate => D-Fructose 1,6-bisphosphate. ATP + D-Fructose 6-phosphate <=> ADP + D-Fructose 1,6-bisphosphate (R00756, EC 2.7.1.11). Catalysed by 6-phosphofructokinase 1: ASU2_05965.
- D-Fructose 1,6-bisphosphate => D-Fructose 6-phosphate. D-Fructose 1,6-bisphosphate + H2O <=> D-Fructose 6-phosphate + Orthophosphate (R00762, EC 3.1.3.11). Catalysed by fructose-1,6-bisphosphatase II: glpX (ASU2_03940); fructose-1,6-bisphosphatase I: ASU2_10795.
- D-Fructose 1,6-bisphosphate <=> D-Glyceraldehyde 3-phosphate. D-Fructose 1,6-bisphosphate <=> Glycerone phosphate + D-Glyceraldehyde 3-phosphate (R01068, EC 4.1.2.13). Catalysed by fructose-bisphosphate aldolase, class II: ASU2_00580.
- D-Glyceraldehyde 3-phosphate <=> Glycerone phosphate (R01015, EC 5.3.1.1). Catalysed by triosephosphate isomerase (TIM): tpiA (ASU2_07545).
- D-Fructose 1-phosphate <=> Glycerone phosphate + D-Glyceraldehyde (R02568, EC 4.1.2.13). Catalysed by fructose-bisphosphate aldolase, class II: ASU2_00580.
- D-Fructose 1-phosphate => D-Fructose 1,6-bisphosphate. ATP + D-Fructose 1-phosphate <=> ADP + D-Fructose 1,6-bisphosphate (R13203, EC 2.7.1.56). Catalysed by 1-phosphofructokinase: fruK (ASU2_02205).
- D-Fructose => D-Fructose 1-phosphate. Protein N(pi)-phospho-L-histidine + D-Fructose <=> Protein histidine + D-Fructose 1-phosphate (R03232, EC 2.7.1.202). Catalysed by fructose PTS system EIIBC or EIIC component: ASU2_02200.
- D-Mannose => D-Mannose 6-phosphate. Protein N(pi)-phospho-L-histidine + D-Mannose <=> Protein histidine + D-Mannose 6-phosphate (R02630, EC 2.7.1.191). Catalysed by mannose PTS system EIIAB component: ASU2_09280, ASU2_10690; mannose PTS system EIIC component: ASU2_09285, ASU2_10695; mannose PTS system EIID component: ASU2_09290, ASU2_10700.
- alpha-D-Glucose <=> D-Fructose (R00878, EC 5.3.1.5). Catalysed by xylose isomerase: ASU2_08080.
- D-Mannitol 1-phosphate <=> Mannitol. D-Mannitol 1-phosphate + H2O <=> Mannitol + Orthophosphate (R02167, EC 3.1.3.22). Catalysed by mannitol-1-/sugar-/sorbitol-6-/2-deoxyglucose-6-phosphatase: ASU2_00760.
